Latilactobacillus_curvatus_ELA204023__testmultiplegenomes.RAST.fbamodel (TheMEMOLab/SalmonMicrobialGenomeAtlas_SMGA): Peptidoglycan biosynthesis
Organism: Latilactobacillus curvatus
8 reactions and 6 genes.
The model file names no subsystems; reactions are grouped by the subsystem or pathway that their identifiers have in BiGG, VMH, KEGG or MetaCyc, so a group may be only a fragment of its pathway.

reaction | equation | compartment | EC | gene rule | PMID
UDP N acetylmuramoyl L alanyl D glutamate L lysine gamma ligase ADP forming | ATP + L-Lysine + UDP-N-acetylmuramoyl-L-alanyl-D-glutamate => ADP + Phosphate + H+ + UDP-N-acetylmuramoyl-L-alanyl-D-glutamyl-L-lysine | cytosol_0 | 6.3.2.7 | Latilactobacillus_curvatus_ELA204023__testmultiplegenomes.RAST.CDS.1085 | -
UDP-N-acetylmuramoyl-L-alanyl-D-glutamyl-L-lysine:alanyl-D-alanine | ATP + Ala-Ala + UDP-N-acetylmuramoyl-L-alanyl-gamma-D-glutamyl-L-lysine => ADP + Phosphate + H+ + UDPMurAc(oyl-L-Ala-D-gamma-Glu-L-Lys-D-Ala-D-Ala) | cytosol_0 | 6.3.2.10 | Latilactobacillus_curvatus_ELA204023__testmultiplegenomes.RAST.CDS.1410 | -
UDPMurAcoyl L Ala D gamma Glu L Lys D Ala D Ala undecaprenyl phosphate phospho N acetylmuramoyl pentapeptide transferase | Undecaprenylphosphate + UDPMurAc(oyl-L-Ala-D-gamma-Glu-L-Lys-D-Ala-D-Ala) <=> UMP + MurAc(oyl-L-Ala-D-gamma-Glu-L-Lys-D-Ala-D-Ala)-diphospho- undecaprenol | cytosol_0 | 2.7.8.13 | Latilactobacillus_curvatus_ELA204023__testmultiplegenomes.RAST.CDS.1539 | -
UDP N acetylmuramoyl L alanyl gamma D glutamyl meso 2 6 diaminopimeloyl D alanyl D alanine undecaprenyl phosphate phospho N acetylmuramoyl pentapeptide transferase | Undecaprenylphosphate + UDP-N-acetylmuramoyl-L-alanyl-D-glutamyl-6-carboxy-L-lysyl-D-alanyl- D-alanine <=> UMP + Undecaprenyl-diphospho-N-acetylmuramoyl-L-alanyl-D-glutamyl-meso-2-6-diaminopimeloyl-D-alanyl-D-alanine | cytosol_0 | 2.7.8.13 | Latilactobacillus_curvatus_ELA204023__testmultiplegenomes.RAST.CDS.1539 | -
UDP N acetyl D glucosamine undecaprenyl diphospho N acetylmuramoyl L alanyl gamma D glutamyl meso 2 6 diaminopimeloyl D alanyl D alanine 4 beta N acetylglucosaminlytransferase | UDP-N-acetylglucosamine + Undecaprenyl-diphospho-N-acetylmuramoyl-L-alanyl-D-glutamyl-meso-2-6-diaminopimeloyl-D-alanyl-D-alanine <=> UDP + Undecaprenyl-diphospho-N-acetylmuramoyl--N-acetylglucosamine-L-ala-D-glu-meso-2-6-diaminopimeloyl-D-ala-D-ala | cytosol_0 | 2.4.1.227 | Latilactobacillus_curvatus_ELA204023__testmultiplegenomes.RAST.CDS.1537 | -
UDP N acetyl D glucosamine N acetyl alpha D muramyloyl L Ala gamma D Glu L Lys D Ala D Ala diphosphoundecaprenol 4 beta N acetylglucosaminlytransferase | UDP-N-acetylglucosamine + MurAc(oyl-L-Ala-D-gamma-Glu-L-Lys-D-Ala-D-Ala)-diphospho- undecaprenol <=> UDP + Undecaprenyl-diphospho-N-acetylmuramoyl-(N-acetylglucosamine)-L-alanyl-gamma-D-glutamyl-L-lysyl-D-alanyl-D-alanine | cytosol_0 | 2.4.1.227 | Latilactobacillus_curvatus_ELA204023__testmultiplegenomes.RAST.CDS.1537 | -
Undecaprenyl diphospho N acetylmuramoyl N acetylglucosamine L alanyl gamma D glutamyl L lysyl D alanyl D alanine ammonia ligase ADP forming | ATP + NH3 + Undecaprenyl-diphospho-N-acetylmuramoyl-(N-acetylglucosamine)-L-alanyl-gamma-D-glutamyl-L-lysyl-D-alanyl-D-alanine => ADP + Phosphate + H+ + Undecaprenyl-diphospho-N-acetylmuramoyl-(N-acetylglucosamine)-L-alanyl-D-isoglutaminyl-L-lysyl-D-alanyl-D-alanine | cytosol_0 | 6.3.5.- | Latilactobacillus_curvatus_ELA204023__testmultiplegenomes.RAST.CDS.1314 | -
Undecaprenyl-diphosphate phosphohydrolase | H2O + Bactoprenyl diphosphate => Phosphate + 2 H+ + Undecaprenylphosphate | cytosol_0 | 3.6.1.27 | Latilactobacillus_curvatus_ELA204023__testmultiplegenomes.RAST.CDS.125 | -

Genes: Latilactobacillus_curvatus_ELA204023__testmultiplegenomes.RAST.CDS.1537, Latilactobacillus_curvatus_ELA204023__testmultiplegenomes.RAST.CDS.1539, Latilactobacillus_curvatus_ELA204023__testmultiplegenomes.RAST.CDS.1085, Latilactobacillus_curvatus_ELA204023__testmultiplegenomes.RAST.CDS.1314, Latilactobacillus_curvatus_ELA204023__testmultiplegenomes.RAST.CDS.1410, Latilactobacillus_curvatus_ELA204023__testmultiplegenomes.RAST.CDS.125